One subsystem of bin13.mdl (vicru93/Community-scale-metabolic-modelling-in-AD), a genome-scale metabolic model of an organism or community that the file does not name: 3 reactions and 6 genes.
The model file names no subsystems; reactions are grouped by the subsystem or pathway that their identifiers have in BiGG, VMH, KEGG or MetaCyc, so a group may be only a fragment of its pathway.

reaction | equation | compartment | EC | gene rule | PMID
UDP-N-acetylmuramate:L-alanine ligase (ADP-forming) | ATP + L-Alanine + UDP-MurNAc -> ADP + Phosphate + H+ + UDP-N-acetylmuramoyl-L-alanine | cytosol | 6.3.2.8 | bin13_SPAdes_re-assembly_contigs.fa_assembly.RAST.CDS.1567_mRNA and bin13_SPAdes_re-assembly_contigs.fa_assembly.RAST.CDS.1567 | -
UDP-N-acetylmuramoyl-L-alanine:D-glutamate ligase(ADP-forming) | ATP + D-Glutamate + UDP-N-acetylmuramoyl-L-alanine -> ADP + Phosphate + H+ + UDP-N-acetylmuramoyl-L-alanyl-D-glutamate | cytosol | 6.3.2.9 | bin13_SPAdes_re-assembly_contigs.fa_assembly.RAST.CDS.1801_mRNA and bin13_SPAdes_re-assembly_contigs.fa_assembly.RAST.CDS.1801 | -
glutamate racemase | L-Glutamate <-> D-Glutamate | cytosol | 5.1.1.3 | bin13_SPAdes_re-assembly_contigs.fa_assembly.RAST.CDS.930 and bin13_SPAdes_re-assembly_contigs.fa_assembly.RAST.CDS.930_mRNA | -

Genes: bin13_SPAdes_re-assembly_contigs.fa_assembly.RAST.CDS.1567_mRNA, bin13_SPAdes_re-assembly_contigs.fa_assembly.RAST.CDS.1567, bin13_SPAdes_re-assembly_contigs.fa_assembly.RAST.CDS.1801_mRNA, bin13_SPAdes_re-assembly_contigs.fa_assembly.RAST.CDS.1801, bin13_SPAdes_re-assembly_contigs.fa_assembly.RAST.CDS.930, bin13_SPAdes_re-assembly_contigs.fa_assembly.RAST.CDS.930_mRNA

Subsystem: D-Glutamine and D-glutamate metabolism